Organism: Rattus norvegicus
Category: Metabolic

Steps
1. NADH + Dihydroxyacetone phosphate + Hydrogen Ion => NAD + Glycerol 3-phosphate; catalysed by Glycerol-3-phosphate dehydrogenase [NAD(+)], cytoplasmic (Gpd1l)
2. Isoeicosanoyl-CoA + Glycerol 3-phosphate => Coenzyme A + LPA(i-20:0/0:0); catalysed by Glycerol-3-phosphate acyltransferase 2, mitochondrial (Gpat2)
3. Transport: LPA(i-20:0/0:0) [Mitochondrial Outer Membrane] => LPA(i-20:0/0:0) [Endoplasmic Reticulum Membrane]
4. LPA(i-20:0/0:0) + Pentadecanoyl-CoA => Coenzyme A + PA(i-20:0/15:0); catalysed by 1-acylglycerol-3-phosphate O-acyltransferase 1
5. Water + PA(i-20:0/15:0) => DG(i-20:0/15:0/0:0) + Phosphate; catalysed by Lipin 2
6. DG(i-20:0/15:0/0:0) + Pentadecanoyl-CoA => Coenzyme A + TG(i-20:0/15:0/15:0); catalysed by Diacylglycerol O-acyltransferase (Dgat1)

Linked pathways
Glycolysis via Dihydroxyacetone phosphate

Proteins
Glycerol-3-phosphate dehydrogenase [NAD(+)] (Gpd1l, D3ZAP9); Glycerol-3-phosphate acyltransferase 2, mitochondrial (Gpat2, D3ZI76); 1-acylglycerol-3-phosphate O-acyltransferase 1; Lipin 2; Diacylglycerol O-acyltransferase 1 (Dgat1, Q9ERM3)

Metabolites
Coenzyme A; DG(i-20:0/15:0/0:0); Dihydroxyacetone phosphate; Glycerol 3-phosphate; Hydrogen Ion; Isoeicosanoyl-CoA; LPA(i-20:0/0:0); NAD; NADH; PA(i-20:0/15:0); Pentadecanoyl-CoA; Phosphate; TG(i-20:0/15:0/15:0); Water

Description
A triglyceride (TG, triacylglycerol, TAG, or triacylglyceride) is an ester derived from glycerol and three fatty acids. Triglycerides are the main constituents of body fat in humans and other animals, as well as vegetable fat. They are also present in the blood to enable the bidirectional transference of adipose fat and blood glucose from the liver, and are a major component of human skin oils (Wikipedia). De novo biosynthesis of triglycerides is also known as the phosphatidic acid pathway, and it is mainly associated with the liver and adipose tissue. All membrane-localized enzymes are coloured dark green in the image. First, dihydroxyacetone phosphate (or glycerone phosphate) from glycolysis is used by the cytosolic enzyme glycerol-3-phosphate dehydrogenase [NAD(+)] to synthesize sn-glycerol 3-phosphate. Second, the mitochondrial outer membrane enzyme glycerol-3-phosphate acyltransferase esterifies an acyl-group to the sn-1 position of sn-glycerol 3-phosphate to form 1-acyl-sn-glycerol 3-phosphate (lysophosphatidic acid or LPA). The next three steps are localized to the endoplasmic reticulum membrane. The enzyme 1-acyl-sn-glycerol-3-phosphate acyltransferase converts LPA into phosphatidic acid (1,2-diacyl-sn-glycerol 3-phosphate) by esterifying an acyl-group to the sn-2 position of the glycerol backbone. Next, magnesium-dependent phosphatidate phosphatase catalyzes the conversion of phosphatidic acid into diacylglycerol. Last, the enzyme diacylglycerol O-acyltransferase synthesizes triacylglycerol from diacylglycerol and a fatty acyl-CoA.

Pathway: De Novo Triacylglycerol Biosynthesis TG(i-20:0/15:0/15:0) (SMP0107365, PW108406)